One subsystem of AGORA2 Klebsiella pneumoniae UHKPC01, a genome-scale metabolic model of Klebsiella pneumoniae UHKPC01, version 2.01: 15 reactions and 27 genes.
Reactions are grouped by the subsystem they have in other AGORA2 strains.

1. galactose-6-phosphate isomerase, EC 5.3.1.26
   6-Phospho-D-galactose <-> D-Tagatose 6-phosphate  (cytoplasm)
   Genes: HK56_RS13950 or WP_002888357.1

2. Galactitol-1-phosphate dehydrogenase, EC 1.1.1.251
   Galactitol 1-phosphate + NAD+ <-> H+ + NADH + D-Tagatose 6-phosphate  (cytoplasm)
   Genes: HK56_RS03335 or WP_002918123.1 or WP_002918123.1 or HK56_RS03335

3. galactonate dehydratase, EC 4.2.1.6
   D-Galactonate -> 2-Dehydro-3-deoxy-D-galactonate + H2O  (cytoplasm)
   Genes: HK56_RS09050 or HK56_RS09050

4. 2-dehydro-3-deoxygalactonokinase, EC 2.7.1.58
   2-Dehydro-3-deoxy-D-galactonate + ATP -> 2-Dehydro-3-deoxy-D-galactonate 6-phosphate + ADP + H+  (cytoplasm)
   Genes: HK56_RS15990 or HK56_RS09040

5. 2-dehydro-3-deoxy-6-phosphogalactonate aldolase, EC 4.1.2.21
   2-Dehydro-3-deoxy-D-galactonate 6-phosphate <-> Glyceraldehyde 3-phosphate + Pyruvate  (cytoplasm)
   Genes: HK56_RS15995 or HK56_RS09045 or HK56_RS14880

6. Tagatose-bisphosphate aldolase, EC 4.1.2.40
   D-Tagatose 1,6-biphosphate <-> Dihydroxyacetone phosphate + Glyceraldehyde 3-phosphate  (cytoplasm)
   Genes: HK56_RS21830

7. galactitol-1-phosphate:NAD+ oxidoreductase
   Galactitol 1-phosphate + NAD+ <-> L-Tagatose 6-phosphate + NADH  (cytoplasm)
   Genes: WP_002918123.1 or HK56_RS03335

8. 3-Ketolactose galactohydrolase
   3-Ketolactose + H2O <-> 3-Keto-beta-D-galactose + beta D-glucose  (cytoplasm)
   Genes: HK56_RS12200 or WP_002892001.1 or HK56_RS24930 or HK56_RS20640

9. b-galactosidase, EC 3.2.1.23
   H2O + Lactose -> D-Galactose + D-glucose  (cytoplasm)
   Genes: HK56_RS20640 or HK56_RS24930 or HK56_RS12200 or WP_002892001.1 or HK56_RS20640 or HK56_RS24930 or WP_002892001.1 or HK56_RS12200

10. Galactokinase, EC 2.7.1.6
   ATP + D-Galactose -> ADP + D-galactopyranose 1-phosphate + H+  (cytoplasm)
   Genes: HK56_RS08640 or WP_002895144.1

11. Galactose-1-Phosphate Uridylyltransferase, EC 2.7.7.10, 2.7.7.64
   D-galactopyranose 1-phosphate + H+ + UTP <-> Diphosphate + UDP-D-galactose(2-)  (cytoplasm)
   Genes: HK56_RS08645 or WP_002895147.1

12. UDPglucose 4-Epimerase, EC 5.1.3.2
   UDPglucose <-> UDP-D-galactose(2-)  (cytoplasm)
   Genes: WP_002895150.1 or HK56_RS08650

13. UDPglucose-Hexose-1-Phosphate Uridylyltransferase, EC 2.7.7.12
   D-galactopyranose 1-phosphate + UDPglucose <-> D-Glucose 1-phosphate + UDP-D-galactose(2-)  (cytoplasm)

14. UTP-Glucose-1-Phosphate Uridylyltransferase, EC 2.7.7.9
   D-Glucose 1-phosphate + H+ + UTP <-> Diphosphate + UDPglucose  (cytoplasm)
   Genes: HK56_RS17240 or WP_001055540.1 or WP_002910105.1 or HK56_RS01700

15. 1,4-Lactone hydroxyacylhydrolase
   1,4-Lactone + H2O <-> 4-Hydroxyacid + H+  (cytoplasm)
   Genes: WP_002889433.1 or WP_002910438.1

Subsystem: Galactose metabolism